One subsystem of model_modified (SysBioChalmers/EnzymeConstrained_humanModels), a genome-scale metabolic model of Homo sapiens: 5 reactions and 123 genes.

1. HMR_7626, EC 3.2.2.19
   H2O + N(omega)-(ADP-D-ribosyl)-L-arginine => ADP-ribose + arginine  (cytosol)
   Genes: ADPRH

2. HMR_7621
   arginine => L-arginine + H+ + H2O  (cytosol)

3. HMR_7622, EC 3.5.3.15
   L-arginine + H2O => L-citrulline + NH3  (cytosol)
   Genes: PADI1 or PADI6

4. HMR_7617, EC 2.7.10.1, 2.7.10.2, 2.7.12.1, 2.7.12.2
   L-tyrosine + ATP => tyrosine-phosphate + ADP  (cytosol)
   Genes: (ERBB2 and EGFR) or (MAP2K2 and MAP2K1) or DYRK4 or FYN or CLK1 or MAP2K3 or STYK1 or TNK2 or ERBB3 or MAP2K4 or FGFR2 or FGFR3 or TESK2 or TXK or MAP2K7 or TYRO3 or ABL1 or PTK6 or CSK or DYRK1B or TYK2 or MET or EPHB6 or TESK1 or MAP2K6 or FRK or PTK7 or TTK or CLK4 or DYRK2 or EPHB2 or MAP2K5 or IGF1R or LMTK3 or EPHA2 or ABL2 or FER or DYRK1A or FGFR4 or JAK1 or RYK or MST1R or LMTK2 or SYK or SPRYD3 or PBK or PTK2 or INSR or PEAK1 or TNK1 or YES1 or CLK2 or CLK3 or EPHB3 or ROR1 or EPHB4 or SRC or DDR1 or LYN or PRAG1

5. HMR_7618, EC 3.1.3.48
   tyrosine-phosphate + H2O => L-tyrosine + Pi  (cytosol)
   Genes: PTPN3 or PTPN21 or PTPN18 or PTPN23 or CDC14A or PTPRH or CDC14B or DUSP12 or SSH1 or PTPN4 or MTMR3 or CDKN3 or CDC25B or DUSP3 or PTPMT1 or DUSP16 or PTPN6 or PTP4A1 or DUSP22 or DUSP1 or DUSP4 or PTPRB or PTPN12 or STYXL1 or PTPRA or DUSP5 or DUSP6 or SSH2 or PTPRF or ACP1 or PTPN7 or DUSP11 or PTPRJ or PTPRO or PTPN14 or PTPRK or DUSP2 or PTPDC1 or EYA3 or CDC25C or DUSP23 or PTPN13 or CDC25A or DUSP7 or DUSP18 or PTPN9 or SSH3 or PTPRM or PTPN2 or PTPN11 or PTP4A2 or PTP4A3 or DUSP8 or DUSP28 or PTPN1 or CHMP4A or TPTE or DUSP14

Genes: ERBB2, EGFR, MAP2K2, MAP2K1, DYRK4, FYN, CLK1, MAP2K3, STYK1, TNK2, ERBB3, MAP2K4, FGFR2, FGFR3, TESK2, TXK, MAP2K7, TYRO3, ABL1, PTK6, CSK, DYRK1B, TYK2, MET, EPHB6, TESK1, MAP2K6, FRK, PTK7, TTK, CLK4, DYRK2, EPHB2, MAP2K5, IGF1R, LMTK3, EPHA2, ABL2, FER, DYRK1A, FGFR4, JAK1, RYK, MST1R, LMTK2, SYK, SPRYD3, PBK, PTK2, INSR, PEAK1, TNK1, YES1, CLK2, CLK3, EPHB3, ROR1, EPHB4, SRC, DDR1, LYN, PRAG1, PTPN3, PTPN21, PTPN18, PTPN23, CDC14A, PTPRH, CDC14B, DUSP12, SSH1, PTPN4, MTMR3, CDKN3, CDC25B, DUSP3, PTPMT1, DUSP16, PTPN6, PTP4A1, DUSP22, DUSP1, DUSP4, PTPRB, PTPN12, STYXL1, PTPRA, DUSP5, DUSP6, SSH2, PTPRF, ACP1, PTPN7, DUSP11, PTPRJ, PTPRO, PTPN14, PTPRK, DUSP2, PTPDC1, EYA3, CDC25C, DUSP23, PTPN13, CDC25A, DUSP7, DUSP18, PTPN9, SSH3, PTPRM, PTPN2, PTPN11, PTP4A2, PTP4A3, DUSP8, DUSP28, PTPN1, CHMP4A, TPTE, DUSP14, PADI1, PADI6, ADPRH

Subsystem: Protein modification